One subsystem of SGB_010 (petemeng/metagenomics-best-practices), a genome-scale metabolic model of an organism or community that the file does not name: 28 reactions and 4 genes.

1. Adenosine 5'-monophosphate phosphohydrolase, EC 3.1.3.5
   H2O + AMP → Phosphate + Adenosine  (cytosol)
   Genes: SGB_010__k141_7626_261

2. Adenosine aminohydrolase, EC 3.5.4.4
   H2O + H+ + Adenosine → NH3 + Inosine  (cytosol)
   Genes: SGB_010__k141_19177_176

3. inosine:phosphate alpha-D-ribosyltransferase, EC 2.4.2.1
   Phosphate + Inosine ⇌ Ribose 1-phosphate + HYXN  (cytosol)
   Genes: SGB_010__k141_11381_2

4. Deoxyinosine:orthophosphate ribosyltransferase, EC 2.4.2.2, 2.4.2.4
   Phosphate + Deoxyinosine ⇌ HYXN + deoxyribose-1-phosphate  (cytosol)
   Genes: SGB_010__k141_11381_2 or SGB_010__k141_4887_75

5. Deoxyguanosine:orthophosphate ribosyltransferase, EC 2.4.2.2, 2.4.2.4
   Phosphate + Deoxyguanosine ⇌ Guanine + deoxyribose-1-phosphate  (cytosol)
   Genes: SGB_010__k141_11381_2 or SGB_010__k141_4887_75

6. guanosine:phosphate alpha-D-ribosyltransferase, EC 2.4.2.1
   Phosphate + Guanosine ⇌ Ribose 1-phosphate + Guanine  (cytosol)
   Genes: SGB_010__k141_11381_2

7. Adenosine:phosphate alpha-D-ribosyltransferase, EC 2.4.2.1
   Phosphate + Adenosine ⇌ Adenine + Ribose 1-phosphate  (cytosol)
   Genes: SGB_010__k141_11381_2

8. Deoxyadenosine:orthophosphate ribosyltransferase, EC 2.4.2.1
   Phosphate + Deoxyadenosine ⇌ Adenine + deoxyribose-1-phosphate  (cytosol)
   Genes: SGB_010__k141_11381_2

9. deoxyuridine:orthophosphate 2-deoxy-D-ribosyltransferase, EC 2.4.2.2, 2.4.2.4
   Phosphate + Deoxyuridine ⇌ Uracil + deoxyribose-1-phosphate  (cytosol)
   Genes: SGB_010__k141_11381_2 or SGB_010__k141_4887_75

10. purine-nucleoside:phosphate ribosyltransferase, EC 2.4.2.1
   Phosphate + Nebularine ⇌ Ribose 1-phosphate + Purine  (cytosol)
   Genes: SGB_010__k141_11381_2

11. Cytidine-5'-monophosphate phosphohydrolase, EC 3.1.3.5
   H2O + CMP → Phosphate + Cytidine  (cytosol)
   Genes: SGB_010__k141_7626_261

12. Uridine 5'-monophosphate phosphohydrolase, EC 3.1.3.5
   H2O + UMP → Phosphate + Uridine  (cytosol)
   Genes: SGB_010__k141_7626_261

13. Inosine 5'-monophosphate phosphohydrolase, EC 3.1.3.5
   H2O + IMP → Phosphate + Inosine  (cytosol)
   Genes: SGB_010__k141_7626_261

14. Guanosine 5'-monophosphate phosphohydrolase, EC 3.1.3.5
   H2O + GMP → Phosphate + Guanosine  (cytosol)
   Genes: SGB_010__k141_7626_261

15. Thymidylate 5'-phosphohydrolase, EC 3.1.3.5
   H2O + dTMP → Phosphate + Thymidine  (cytosol)
   Genes: SGB_010__k141_7626_261

16. 2'-Deoxycytidine 5'-monophosphate phosphohydrolase, EC 3.1.3.5
   H2O + dCMP → Phosphate + Deoxycytidine  (cytosol)
   Genes: SGB_010__k141_7626_261

17. 2'-Deoxyguanosine 5'-monophosphate phosphohydrolase, EC 3.1.3.5
   H2O + dGMP → Phosphate + Deoxyguanosine  (cytosol)
   Genes: SGB_010__k141_7626_261

18. 2'-Deoxyadenosine 5'-monophosphate phosphohydrolase, EC 3.1.3.5
   H2O + dAMP → Phosphate + Deoxyadenosine  (cytosol)
   Genes: SGB_010__k141_7626_261

19. Deoxyadenosine aminohydrolase, EC 3.5.4.4
   H2O + H+ + Deoxyadenosine → NH3 + Deoxyinosine  (cytosol)
   Genes: SGB_010__k141_19177_176

20. 2'-Deoxyuridine 5'-monophosphate phosphohydrolase, EC 3.1.3.5
   H2O + dUMP → Phosphate + Deoxyuridine  (cytosol)
   Genes: SGB_010__k141_7626_261

21. Nicotinamide ribonucleotide phosphohydrolase, EC 3.1.3.5
   H2O + Nicotinamide ribonucleotide → Phosphate + N-Ribosylnicotinamide  (cytosol)
   Genes: SGB_010__k141_7626_261

22. N-Ribosylnicotinamide:orthophosphate ribosyltransferase, EC 2.4.2.1
   Phosphate + N-Ribosylnicotinamide → H+ + Ribose 1-phosphate + Nicotinamide  (cytosol)
   Genes: SGB_010__k141_11381_2

23. Xanthosine 5'-phosphate phosphohydrolase, EC 3.1.3.5
   H2O + XMP → Phosphate + Xanthosine  (cytosol)
   Genes: SGB_010__k141_7626_261

24. Xanthosine:orthophosphate ribosyltransferase, EC 2.4.2.1
   Phosphate + Xanthosine → Ribose 1-phosphate + XAN  (cytosol)
   Genes: SGB_010__k141_11381_2

25. Nicotinate D-ribonucleotide phosphohydrolase, EC 3.1.3.5
   H2O + Nicotinate ribonucleotide → Phosphate + Nicotinate D-ribonucleoside  (cytosol)
   Genes: SGB_010__k141_7626_261

26. Nicotinate D-ribonucleoside:orthophosphate ribosyltransferase, EC 2.4.2.1
   Phosphate + Nicotinate D-ribonucleoside → H+ + Ribose 1-phosphate + Niacin  (cytosol)
   Genes: SGB_010__k141_11381_2

27. 5'-ribonucleotide phosphohydrolase, EC 3.1.3.5
   H2O + 5'-Ribonucleotide → Phosphate + H+ + Ribonucleoside  (cytosol)
   Genes: SGB_010__k141_7626_261

28. 5'-nucleotidase (dIMP), EC 3.1.3.5
   H2O + dIMP → Phosphate + Deoxyinosine  (cytosol)
   Genes: SGB_010__k141_7626_261

Genes: SGB_010__k141_7626_261, SGB_010__k141_19177_176, SGB_010__k141_11381_2, SGB_010__k141_4887_75

Subsystem: adenosine nucleotides degradation II